A KEGG organism pathway
Organism: Mycobacterium lacus (Prokaryotes > Bacteria > Actinomycetota > Mycobacterium)
Derived from the reference map by orthology, which does not show that the pathway is active here.
Only part of this genome's gene assignments is listed here. (part 4 of 8)

## Reaction sequence 48
1) Triacylglycerol <=> 1,2-Diacyl-sn-glycerol. Triacylglycerol + H2O <=> 1,2-Diacyl-sn-glycerol + Fatty acid (R02250, EC 3.1.1.3). Catalysed by triacylglycerol lipase: lipY_1 (MLAC_30430), lipY_2 (MLAC_30490), MLAC_31390.
2) 1,2-Diacyl-sn-glycerol <=> 1-Acylglycerol. 1,2-Diacyl-sn-glycerol + H2O <=> 1-Acylglycerol + Fatty acid (R02687, EC 3.1.1.3). Catalysed by triacylglycerol lipase: lipY_1, lipY_2, MLAC_31390.
3) 1-Acylglycerol <=> Glycerol. 1-Acylglycerol + H2O <=> Glycerol + Fatty acid (R01351, EC 3.1.1.23). Catalysed by acylglycerol lipase: MLAC_40280.

## Reaction sequence 49
1) Propanoyl-CoA <=> (S)-Methylmalonyl-CoA. ATP + Propanoyl-CoA + HCO3- <=> ADP + Orthophosphate + (S)-Methylmalonyl-CoA (R01859, EC 6.4.1.3). Catalysed by acetyl-CoA/propionyl-CoA/long-chain acyl-CoA carboxylase, biotin carboxylase, biotin carboxyl carrier protein: accA3; acetyl-CoA/propionyl-CoA carboxylase carboxyl transferase subunit: accD6; propionyl-CoA/long-chain acyl-CoA carboxylase carboxyl transferase subunit: accD5; acyl-CoA carboxylase epsilon subunit: MLAC_32410.
2) (S)-Methylmalonyl-CoA <=> (R)-Methylmalonyl-CoA. (R)-Methylmalonyl-CoA <=> (S)-Methylmalonyl-CoA (R02765, EC 5.1.99.1). Catalysed by methylmalonyl-CoA/ethylmalonyl-CoA epimerase: MLAC_09890.
3) (R)-Methylmalonyl-CoA <=> Succinyl-CoA (R00833, EC 5.4.99.2). Catalysed by methylmalonyl-CoA mutase: mutA (MLAC_13640), mutB (MLAC_13650); methylmalonyl-CoA mutase, N-terminal domain: MLAC_01940; methylmalonyl-CoA mutase, C-terminal domain: MLAC_01950.

## Reaction sequence 50
1) Nitrate <=> Nitrite. Nitrite + Acceptor + H2O <=> Nitrate + Reduced acceptor (R00798, EC 1.7.99.-). Catalysed by nitrate reductase / nitrite oxidoreductase, alpha subunit: narG (MLAC_07680), MLAC_07880; nitrate reductase / nitrite oxidoreductase, beta subunit: narH_1 (MLAC_07690), narH_2 (MLAC_07890); nitrate reductase gamma subunit: narI (MLAC_07710), MLAC_07910. Alternatively: Nitrate + Hydroquinone <=> Nitrite + Quinone + H2O (R09497, EC 1.7.5.1). Catalysed by nitrate reductase / nitrite oxidoreductase, alpha subunit: narG, MLAC_07880; nitrate reductase / nitrite oxidoreductase, beta subunit: narH_1, narH_2; nitrate reductase gamma subunit: narI, MLAC_07910.
2) Nitrite <=> Ammonia. Ammonia + 3 NAD+ + 2 H2O <=> Nitrite + 3 NADH + 3 H+ (R00787, EC 1.7.1.15). Catalysed by nitrite reductase (NADH) large subunit: nirB (MLAC_39340); nitrite reductase (NADH) small subunit: nirD (MLAC_39330).

## Reaction sequence 51
1) Pyruvate + Thiamin diphosphate => 2-(alpha-Hydroxyethyl)thiamine diphosphate. Pyruvate + Thiamin diphosphate <=> 2-(alpha-Hydroxyethyl)thiamine diphosphate + CO2 (R00014, EC 1.2.4.1, 2.2.1.6). Catalysed by pyruvate dehydrogenase E1 component subunit alpha: pdhA (MLAC_23530); pyruvate dehydrogenase E1 component subunit beta: pdhB (MLAC_23540); pyruvate dehydrogenase E1 component: aceE (MLAC_22550); acetolactate synthase I/II/III large subunit: ilvX, ilvB2, ilvB1, MLAC_34180; acetolactate synthase I/III small subunit: ilvH.
2) 2-(alpha-Hydroxyethyl)thiamine diphosphate + Enzyme N6-(lipoyl)lysine <=> [Dihydrolipoyllysine-residue acetyltransferase] S-acetyldihydrolipoyllysine + Thiamin diphosphate (R03270, EC 1.2.4.1). Catalysed by pyruvate dehydrogenase E1 component subunit alpha: pdhA; pyruvate dehydrogenase E1 component subunit beta: pdhB; pyruvate dehydrogenase E1 component: aceE.
3) [Dihydrolipoyllysine-residue acetyltransferase] S-acetyldihydrolipoyllysine => Acetyl-CoA + Enzyme N6-(dihydrolipoyl)lysine. Acetyl-CoA + Enzyme N6-(dihydrolipoyl)lysine <=> CoA + [Dihydrolipoyllysine-residue acetyltransferase] S-acetyldihydrolipoyllysine (R02569, EC 2.3.1.12). Catalysed by pyruvate dehydrogenase E2 component (dihydrolipoyllysine-residue acetyltransferase): dlaT (MLAC_22240), MLAC_23550.
- Alternative to steps 1-3: Pyruvate <=> Acetyl-CoA. Pyruvate + CoA + NAD+ <=> Acetyl-CoA + CO2 + NADH + H+ (R00209, EC 1.2.1.104). Catalysed by pyruvate dehydrogenase E1 component subunit alpha: pdhA; pyruvate dehydrogenase E1 component subunit beta: pdhB; pyruvate dehydrogenase E1 component: aceE; dihydrolipoyl dehydrogenase: lpdC; pyruvate dehydrogenase E2 component (dihydrolipoyllysine-residue acetyltransferase): dlaT, MLAC_23550. Alternatively: 2 Reduced ferredoxin + Acetyl-CoA + CO2 + 2 H+ <=> 2 Oxidized ferredoxin + Pyruvate + CoA (R01196, EC 1.2.7.11). Catalysed by 2-oxoglutarate/2-oxoacid ferredoxin oxidoreductase subunit alpha: MLAC_25380; 2-oxoglutarate/2-oxoacid ferredoxin oxidoreductase subunit beta: korB.
4) Enzyme N6-(dihydrolipoyl)lysine <=> Enzyme N6-(lipoyl)lysine. Reaction R07618 (lpdC), as in step 6 of reaction sequence 4.

## Reaction sequence 52
1) Phosphatidate <=> CDP-diacylglycerol. CTP + Phosphatidate <=> Diphosphate + CDP-diacylglycerol (R01799, EC 2.7.7.41). Catalysed by phosphatidate cytidylyltransferase: cdsA (MLAC_28120).
2) CDP-diacylglycerol <=> Phosphatidylserine. CDP-diacylglycerol + L-Serine <=> CMP + Phosphatidylserine (R01800, EC 2.7.8.8). Catalysed by CDP-diacylglycerol---serine O-phosphatidyltransferase: pssA (MLAC_37290).
3) Phosphatidylserine <=> Phosphatidylethanolamine. Phosphatidylserine <=> Phosphatidylethanolamine + CO2 (R02055, EC 4.1.1.65). Catalysed by phosphatidylserine decarboxylase: psd (MLAC_37280).

## Reaction sequence 53
1) D-Fructose 6-phosphate <=> D-Mannose 6-phosphate. D-Mannose 6-phosphate <=> D-Fructose 6-phosphate (R00772, EC 5.3.1.8). Catalysed by mannose-6-phosphate isomerase: manA (MLAC_04570).
2) D-Mannose 6-phosphate <=> D-Mannose 1-phosphate (R01818, EC 5.4.2.8). Catalysed by phosphomannomutase: manB (MLAC_04550), pmmB (MLAC_32760).
3) D-Mannose 1-phosphate <=> GDP-mannose. GTP + D-Mannose 1-phosphate <=> Diphosphate + GDP-mannose (R00885, EC 2.7.7.13). Catalysed by mannose-1-phosphate guanylyltransferase: rmlA2 (MLAC_04460).

## Reaction sequence 54
1) L-Serine <=> O-Acetyl-L-serine. L-Serine + Acetyl-CoA <=> O-Acetyl-L-serine + CoA (R00586, EC 2.3.1.30). Catalysed by serine O-acetyltransferase: cysE (MLAC_24040).
2) O-Acetyl-L-serine + Hydrogen sulfide <=> L-Cysteine. O-Acetyl-L-serine + Hydrogen sulfide <=> L-Cysteine + Acetate (R00897, EC 2.5.1.47). Catalysed by cysteine synthase: cysK (MLAC_24030), MLAC_46120.

## Reaction sequence 55
1) Acetyl-CoA <=> Acetyl phosphate. Acetyl-CoA + Orthophosphate <=> CoA + Acetyl phosphate (R00230, EC 2.3.1.8). Catalysed by phosphate acetyltransferase: pta (MLAC_37670).
2) Acetyl phosphate <=> Acetate. ATP + Acetate <=> ADP + Acetyl phosphate (R00315, EC 2.7.2.1). Catalysed by acetate kinase: ackA (MLAC_37660).

## Reaction sequence 56
1) L-Proline <=> (S)-1-Pyrroline-5-carboxylate. L-Proline + Quinone <=> (S)-1-Pyrroline-5-carboxylate + Hydroquinone (R01253, EC 1.5.5.2). Catalysed by proline dehydrogenase: MLAC_08150.
2) (S)-1-Pyrroline-5-carboxylate <=> L-Glutamate 5-semialdehyde. L-Glutamate 5-semialdehyde <=> (S)-1-Pyrroline-5-carboxylate + H2O (R03314). Non-enzymatic.
3) L-Glutamate 5-semialdehyde <=> L-Glutamate. L-Glutamate 5-semialdehyde + NADP+ + H2O <=> L-Glutamate + NADPH + H+ (R13148, EC 1.2.1.88). Catalysed by 1-pyrroline-5-carboxylate dehydrogenase: rocA (MLAC_08140).

## Reaction sequence 57 (genes listed for only part of it)
1) Acetyl-CoA <=> Pyruvate. Reaction R01196 (MLAC_25380, korB), as in the alternative to steps 1-3 of reaction sequence 51.
2) Pyruvate <=> Phosphoenolpyruvate. ATP + Pyruvate + H2O <=> AMP + Phosphoenolpyruvate + Orthophosphate (R00199, EC 2.7.9.2). Catalysed by pyruvate, water dikinase: MLAC_23360. Alternatively: ATP + Pyruvate + Orthophosphate <=> AMP + Phosphoenolpyruvate + Diphosphate (R00206, EC 2.7.9.1). Catalysed by pyruvate, orthophosphate dikinase: ppdK (MLAC_07140).
3) Phosphoenolpyruvate <=> Oxaloacetate. Orthophosphate + Oxaloacetate <=> H2O + Phosphoenolpyruvate + CO2 (R00345, EC 4.1.1.31). Catalysed by phosphoenolpyruvate carboxylase: ppc (MLAC_13070).
- Alternative to steps 2-3: Pyruvate <=> Oxaloacetate. ATP + Pyruvate + HCO3- <=> ADP + Orthophosphate + Oxaloacetate (R00344, EC 6.4.1.1). Catalysed by pyruvate carboxylase: pca (MLAC_29000).
4) Oxaloacetate <=> (S)-Malate. Reaction R00342 (mdh), as in step 10 of reaction sequence 4.
5) (S)-Malate <=> Fumarate. Reaction R01082 (fumC), as in step 9 of reaction sequence 4.
6) Fumarate <=> Succinate. Reaction R02164 (sdhA, MLAC_39380, sdhB, MLAC_39390, sdhC, sdhD, frdA, frdB, frdC, frdD), as in step 8 of reaction sequence 4.
7) Succinate <=> Succinyl-CoA. Reaction R00405 (sucD, sucC), as in step 7 of reaction sequence 4.
8) Succinyl-CoA <=> 2-Oxoglutarate. Reaction R01197 (MLAC_25380, korB), as in the alternative to steps 4-5 of reaction sequence 4.
9) 2-Oxoglutarate <=> Isocitrate. Reaction R00267 (icd, icd2), as in step 3 of reaction sequence 4.
10) Isocitrate <=> cis-Aconitate. Reaction R01900 (acn), as in step 2 of reaction sequence 4.
11) cis-Aconitate <=> Citrate. Reaction R01325 (acn), as in step 2 of reaction sequence 4.
12) Citrate <=> (3S)-Citryl-CoA. Reaction R01322.
13) (3S)-Citryl-CoA <=> Oxaloacetate + Acetyl-CoA. Reaction R00354.

## Reaction sequence 58 (genes listed for only part of it)
1) GTP <=> Formamidopyrimidine nucleoside triphosphate. GTP + H2O <=> Formamidopyrimidine nucleoside triphosphate (R00428, EC 3.5.4.16). Catalysed by GTP cyclohydrolase IA: folE (MLAC_46810).
2) Formamidopyrimidine nucleoside triphosphate <=> 2,5-Diaminopyrimidine nucleoside triphosphate. Formamidopyrimidine nucleoside triphosphate + H2O <=> 2,5-Diaminopyrimidine nucleoside triphosphate + Formate (R05046, EC 3.5.4.16). Catalysed by GTP cyclohydrolase IA: folE.
3) 2,5-Diaminopyrimidine nucleoside triphosphate <=> 2,5-Diamino-6-(5'-triphosphoryl-3',4'-trihydroxy-2'-oxopentyl)-amino-4-oxopyrimidine (R05048, EC 3.5.4.16). Catalysed by GTP cyclohydrolase IA: folE.
4) 2,5-Diamino-6-(5'-triphosphoryl-3',4'-trihydroxy-2'-oxopentyl)-amino-4-oxopyrimidine <=> 7,8-Dihydroneopterin 3'-triphosphate. 7,8-Dihydroneopterin 3'-triphosphate + H2O <=> 2,5-Diamino-6-(5'-triphosphoryl-3',4'-trihydroxy-2'-oxopentyl)-amino-4-oxopyrimidine (R04639, EC 3.5.4.16). Catalysed by GTP cyclohydrolase IA: folE.
5) 7,8-Dihydroneopterin 3'-triphosphate <=> Dihydroneopterin phosphate. Reaction R04638.
6) Dihydroneopterin phosphate <=> 7,8-Dihydroneopterin. Reaction R04621.
7) 7,8-Dihydroneopterin <=> 6-(Hydroxymethyl)-7,8-dihydropterin. 7,8-Dihydroneopterin <=> Glycolaldehyde + 6-(Hydroxymethyl)-7,8-dihydropterin (R03504, EC 4.1.2.25). Catalysed by 7,8-dihydroneopterin aldolase/epimerase/oxygenase: folB (MLAC_46830).
8) 6-(Hydroxymethyl)-7,8-dihydropterin <=> 6-Hydroxymethyl-7,8-dihydropterin diphosphate. ATP + 6-(Hydroxymethyl)-7,8-dihydropterin <=> AMP + 6-Hydroxymethyl-7,8-dihydropterin diphosphate (R03503, EC 2.7.6.3). Catalysed by 2-amino-4-hydroxy-6-hydroxymethyldihydropteridine diphosphokinase: folK (MLAC_46840).
9) From the product of step 7: 6-(Hydroxymethyl)-7,8-dihydropterin <=> Dihydropteroate. 6-(Hydroxymethyl)-7,8-dihydropterin + 4-Aminobenzoate <=> Dihydropteroate + H2O (R03066, EC 2.5.1.15). Catalysed by dihydropteroate synthase: folP2 (MLAC_08360), folP1 (MLAC_46820).
10) From the product of step 8: 6-Hydroxymethyl-7,8-dihydropterin diphosphate <=> Dihydropteroate. 6-Hydroxymethyl-7,8-dihydropterin diphosphate + 4-Aminobenzoate <=> Diphosphate + Dihydropteroate (R03067, EC 2.5.1.15). Catalysed by dihydropteroate synthase: folP2, folP1.
11) Dihydropteroate <=> Dihydrofolate. ATP + Dihydropteroate + L-Glutamate <=> ADP + Orthophosphate + Dihydrofolate (R02237, EC 6.3.2.12, 6.3.2.17). Catalysed by dihydrofolate synthase / folylpolyglutamate synthase: folC (MLAC_25300).
12) Dihydrofolate <=> Tetrahydrofolate. Tetrahydrofolate + NAD+ <=> Dihydrofolate + NADH + H+ (R00936, EC 1.5.1.3). Catalysed by dihydrofolate reductase: folA (MLAC_26890). Alternatively: Tetrahydrofolate + NADP+ <=> Dihydrofolate + NADPH + H+ (R00939, EC 1.5.1.3). Catalysed by dihydrofolate reductase: folA.

## Reaction sequence 59
1) Uroporphyrinogen III <=> Precorrin 2. Reaction R03194 (cysG, hemD), as in step 6 of reaction sequence 17.
2) Precorrin 2 <=> Precorrin 3A. S-Adenosyl-L-methionine + Precorrin 2 <=> S-Adenosyl-L-homocysteine + Precorrin 3A + H+ (R03948, EC 2.1.1.130). Catalysed by precorrin-2 C20-methyltransferase / precorrin-3B C17-methyltransferase: cobIJ (MLAC_20520).
3) Precorrin 3A <=> Precorrin 3B. Precorrin 3A + Oxygen + NADH + H+ <=> Precorrin 3B + NAD+ + H2O (R05217, EC 1.14.13.83). Catalysed by precorrin-3B synthase: cobG (MLAC_20500).
4) Precorrin 3B <=> Precorrin 4. S-Adenosyl-L-methionine + Precorrin 3B <=> S-Adenosyl-L-homocysteine + Precorrin 4 (R05180, EC 2.1.1.131). Catalysed by precorrin-2 C20-methyltransferase / precorrin-3B C17-methyltransferase: cobIJ.
5) Precorrin 4 <=> Precorrin 5. S-Adenosyl-L-methionine + Precorrin 4 <=> S-Adenosyl-L-homocysteine + Precorrin 5 (R05181, EC 2.1.1.133). Catalysed by precorrin-4/cobalt-precorrin-4 C11-methyltransferase: cobM (MLAC_20560).
6) Precorrin 5 <=> Precorrin 6X. Precorrin 6X + Acetate + S-Adenosyl-L-homocysteine <=> Precorrin 5 + S-Adenosyl-L-methionine + H2O (R05219, EC 2.1.1.152). Catalysed by precorrin-6A synthase: cobF (MLAC_32170).
7) Precorrin 6X <=> Precorrin 6Y. Precorrin 6Y + NADP+ <=> Precorrin 6X + NADPH + H+ (R05150, EC 1.3.1.54). Catalysed by precorrin-6A/cobalt-precorrin-6A reductase: cobK (MLAC_20550).
8) Precorrin 6Y <=> Precorrin 8X. 2 S-Adenosyl-L-methionine + Precorrin 6Y <=> 2 S-Adenosyl-L-homocysteine + Precorrin 8X + CO2 (R05149, EC 2.1.1.132). Catalysed by precorrin-6B C5,15-methyltransferase / cobalt-precorrin-6B C5,C15-methyltransferase: cobL (MLAC_20570).
9) Precorrin 8X <=> Hydrogenobyrinate (R05177, EC 5.4.99.61). Catalysed by precorrin-8X/cobalt-precorrin-8 methylmutase: cobH (MLAC_20510).
10) Hydrogenobyrinate <=> Hydrogenobyrinate a,c diamide. Hydrogenobyrinate + 2 L-Glutamine + 2 ATP + 2 H2O <=> Hydrogenobyrinate a,c diamide + 2 Orthophosphate + 2 L-Glutamate + 2 ADP (R05224, EC 6.3.5.9). Catalysed by cobyrinic acid a,c-diamide synthase: cobB_3 (MLAC_27660).
11) Hydrogenobyrinate a,c diamide <=> Cob(II)yrinate a,c diamide. Hydrogenobyrinate a,c diamide + Cobalt ion + ATP + H2O <=> Cob(II)yrinate a,c diamide + Orthophosphate + ADP + H+ (R05227, EC 6.6.1.2). Catalysed by cobaltochelatase CobN: cobN (MLAC_20480).

## Reaction sequence 60 (genes listed for only part of it)
1) L-Glutamate <=> L-Glutamyl-tRNA(Glu). tRNA(Glu) + L-Glutamate + ATP <=> L-Glutamyl-tRNA(Glu) + Diphosphate + AMP (R05578, EC 6.1.1.17). Catalysed by glutamyl-tRNA synthetase: gltX (MLAC_29240).
2) L-Glutamyl-tRNA(Glu) <=> (S)-4-Amino-5-oxopentanoate. Reaction R04109 (hemA), as in step 1 of reaction sequence 15.
3) (S)-4-Amino-5-oxopentanoate <=> 5-Aminolevulinate. Reaction R02272 (hemL), as in step 2 of reaction sequence 15.
4) 5-Aminolevulinate <=> Porphobilinogen. Reaction R00036 (hemB), as in step 3 of reaction sequence 15.
5) Porphobilinogen <=> Hydroxymethylbilane. Reaction R00084 (hemC), as in step 4 of reaction sequence 15.
6) Hydroxymethylbilane <=> Uroporphyrinogen III. Reaction R03165 (MLAC_07930, MLAC_39300, hemD), as in step 5 of reaction sequence 15.
7) Uroporphyrinogen III <=> Coproporphyrinogen III. Reaction R03197 (hemE), as in step 6 of reaction sequence 15.
8) Coproporphyrinogen III <=> Protoporphyrinogen IX. Reaction R03220 or R06895.
9) Protoporphyrinogen IX <=> Protoporphyrin. Protoporphyrinogen IX + 3 Oxygen <=> Protoporphyrin + 3 Hydrogen peroxide (R03222, EC 1.3.3.4). Catalysed by protoporphyrinogen/coproporphyrinogen III oxidase: hemY.
10) Protoporphyrin <=> Heme. Protoporphyrin + Fe2+ <=> Heme + 2 H+ (R00310, EC 4.98.1.1). Catalysed by protoporphyrin/coproporphyrin ferrochelatase: hemH.

## Reaction sequence 61 (genes listed for only part of it)
1) GTP <=> 2,5-Diamino-6-(5-phospho-D-ribosylamino)pyrimidin-4(3H)-one. GTP + 4 H2O <=> Formate + 2,5-Diamino-6-(5-phospho-D-ribosylamino)pyrimidin-4(3H)-one + 2 Orthophosphate (R00425, EC 3.5.4.25). Catalysed by 3,4-dihydroxy 2-butanone 4-phosphate synthase / GTP cyclohydrolase II: ribBA (MLAC_12810), ribA1 (MLAC_19190).
2) 2,5-Diamino-6-(5-phospho-D-ribosylamino)pyrimidin-4(3H)-one <=> 5-Amino-6-(5'-phosphoribosylamino)uracil. 2,5-Diamino-6-(5-phospho-D-ribosylamino)pyrimidin-4(3H)-one + H2O <=> 5-Amino-6-(5'-phosphoribosylamino)uracil + Ammonia (R03459, EC 3.5.4.26). Catalysed by diaminohydroxyphosphoribosylaminopyrimidine deaminase / 5-amino-6-(5-phosphoribosylamino)uracil reductase: ribG (MLAC_12770).
3) 5-Amino-6-(5'-phosphoribosylamino)uracil <=> 5-Amino-6-(5'-phospho-D-ribitylamino)uracil. 5-Amino-6-(5'-phospho-D-ribitylamino)uracil + NADP+ <=> 5-Amino-6-(5'-phosphoribosylamino)uracil + NADPH + H+ (R03458, EC 1.1.1.193). Catalysed by diaminohydroxyphosphoribosylaminopyrimidine deaminase / 5-amino-6-(5-phosphoribosylamino)uracil reductase: ribG.
4) 5-Amino-6-(5'-phospho-D-ribitylamino)uracil <=> 5-Amino-6-(1-D-ribitylamino)uracil. Reaction R07280.
5) New starting compound: D-Ribulose 5-phosphate <=> L-3,4-Dihydroxybutan-2-one 4-phosphate. D-Ribulose 5-phosphate <=> L-3,4-Dihydroxybutan-2-one 4-phosphate + Formate (R07281, EC 4.1.99.12). Catalysed by 3,4-dihydroxy 2-butanone 4-phosphate synthase / GTP cyclohydrolase II: ribBA, ribA1.
6) 5-Amino-6-(1-D-ribitylamino)uracil + L-3,4-Dihydroxybutan-2-one 4-phosphate <=> 6,7-Dimethyl-8-(D-ribityl)lumazine. 5-Amino-6-(1-D-ribitylamino)uracil + L-3,4-Dihydroxybutan-2-one 4-phosphate <=> 6,7-Dimethyl-8-(D-ribityl)lumazine + 2 H2O + Orthophosphate (R04457, EC 2.5.1.78). Catalysed by 6,7-dimethyl-8-ribityllumazine synthase: ribH (MLAC_12820).
7) 6,7-Dimethyl-8-(D-ribityl)lumazine <=> Riboflavin. 2 6,7-Dimethyl-8-(D-ribityl)lumazine <=> Riboflavin + 5-Amino-6-(1-D-ribitylamino)uracil (R00066, EC 2.5.1.9). Catalysed by riboflavin synthase: ribE (MLAC_12800).
8) Riboflavin <=> FMN. ATP + Riboflavin <=> ADP + FMN (R00549, EC 2.7.1.26). Catalysed by riboflavin kinase / FMN adenylyltransferase: ribF (MLAC_27140).
9) FMN <=> FAD. ATP + FMN <=> Diphosphate + FAD (R00161, EC 2.7.7.2). Catalysed by riboflavin kinase / FMN adenylyltransferase: ribF.

## Reaction sequence 62 (genes listed for only part of it)
1) Chorismate <=> Isochorismate (R01717, EC 5.4.4.2). Catalysed by isochorismate synthase: entC (MLAC_04930).
2) Isochorismate <=> 2-Succinyl-5-enolpyruvyl-6-hydroxy-3-cyclohexene-1-carboxylate. Isochorismate + 2-Oxoglutarate <=> 2-Succinyl-5-enolpyruvyl-6-hydroxy-3-cyclohexene-1-carboxylate + CO2 (R08165, EC 2.2.1.9). Catalysed by 2-succinyl-5-enolpyruvyl-6-hydroxy-3-cyclohexene-1-carboxylate synthase: menD (MLAC_35980).
3) 2-Succinyl-5-enolpyruvyl-6-hydroxy-3-cyclohexene-1-carboxylate <=> (1R,6R)-6-Hydroxy-2-succinylcyclohexa-2,4-diene-1-carboxylate. Reaction R08166.
4) (1R,6R)-6-Hydroxy-2-succinylcyclohexa-2,4-diene-1-carboxylate <=> 2-Succinylbenzoate. 2-Succinylbenzoate + H2O <=> (1R,6R)-6-Hydroxy-2-succinylcyclohexa-2,4-diene-1-carboxylate (R04031, EC 4.2.1.113). Catalysed by o-succinylbenzoate synthase: menC (MLAC_36000).
5) 2-Succinylbenzoate <=> 2-Succinylbenzoyl-CoA. ATP + 2-Succinylbenzoate + CoA <=> AMP + Diphosphate + 2-Succinylbenzoyl-CoA (R04030, EC 6.2.1.26). Catalysed by o-succinylbenzoate---CoA ligase: menE (MLAC_36100).
6) 2-Succinylbenzoyl-CoA <=> 1,4-Dihydroxy-2-naphthoyl-CoA. 2-Succinylbenzoyl-CoA <=> 1,4-Dihydroxy-2-naphthoyl-CoA + H2O (R07263, EC 4.1.3.36). Catalysed by naphthoate synthase: menB (MLAC_36040).
7) 1,4-Dihydroxy-2-naphthoyl-CoA <=> 1,4-Dihydroxy-2-naphthoate. 1,4-Dihydroxy-2-naphthoyl-CoA + H2O <=> 1,4-Dihydroxy-2-naphthoate + CoA (R07262, EC 3.1.2.28). Catalysed by 1,4-dihydroxy-2-naphthoyl-CoA hydrolase: MLAC_17870.
8) 1,4-Dihydroxy-2-naphthoate + all-trans-Polyprenyl diphosphate <=> Demethylmenaquinol. all-trans-Polyprenyl diphosphate + 1,4-Dihydroxy-2-naphthoate <=> Demethylmenaquinol + Diphosphate + CO2 (R10757, EC 2.5.1.74). Catalysed by 1,4-dihydroxy-2-naphthoate polyprenyltransferase: menA (MLAC_36190), MLAC_36870.
9) Demethylmenaquinol <=> Menaquinol. Demethylmenaquinol + S-Adenosyl-L-methionine <=> Menaquinol + S-Adenosyl-L-homocysteine (R09736, EC 2.1.1.163). Catalysed by demethylmenaquinone methyltransferase / 2-methoxy-6-polyprenyl-1,4-benzoquinol methylase: menG (MLAC_35950).

## Reaction sequence 63 (genes listed for only part of it)
1) L-Methionine <=> S-Adenosyl-L-methionine. Orthophosphate + Diphosphate + S-Adenosyl-L-methionine <=> ATP + L-Methionine + H2O (R00177, EC 2.5.1.6). Catalysed by S-adenosylmethionine synthetase: metK (MLAC_12570).
2) S-Adenosyl-L-methionine <=> S-Adenosylmethioninamine. Reaction R00178.
3) S-Adenosylmethioninamine <=> 5'-Methylthioadenosine. S-Adenosylmethioninamine + Putrescine <=> 5'-Methylthioadenosine + Spermidine (R01920, EC 2.5.1.16). Catalysed by spermidine synthase: speE (MLAC_11390).
4) 5'-Methylthioadenosine <=> 5-Methylthio-D-ribose. 5'-Methylthioadenosine + H2O <=> Adenine + 5-Methylthio-D-ribose (R01401, EC 3.2.2.9). Catalysed by adenosylhomocysteine nucleosidase: mtnN (MLAC_41610).
5) 5-Methylthio-D-ribose <=> S-Methyl-5-thio-D-ribose 1-phosphate. Reaction R04143.
- Alternative to steps 4-5: 5'-Methylthioadenosine <=> S-Methyl-5-thio-D-ribose 1-phosphate. 5'-Methylthioadenosine + Orthophosphate <=> Adenine + S-Methyl-5-thio-D-ribose 1-phosphate (R01402, EC 2.4.2.28). Catalysed by 5'-methylthioadenosine phosphorylase: mtnP (MLAC_36180); purine-nucleoside/S-methyl-5'-thioadenosine phosphorylase / adenosine deaminase: MLAC_21550.
6) S-Methyl-5-thio-D-ribose 1-phosphate <=> S-Methyl-5-thio-D-ribulose 1-phosphate (R04420, EC 5.3.1.23). Catalysed by methylthioribose-1-phosphate isomerase: MLAC_41240.
7) S-Methyl-5-thio-D-ribulose 1-phosphate <=> 2,3-Diketo-5-methylthiopentyl-1-phosphate. Reaction R07392.
8) 2,3-Diketo-5-methylthiopentyl-1-phosphate <=> 2-Hydroxy-3-keto-5-methylthiopentenyl-1-phosphate. Reaction R07393.
9) 2-Hydroxy-3-keto-5-methylthiopentenyl-1-phosphate <=> 1,2-Dihydroxy-5-(methylthio)pent-1-en-3-one. Reaction R07394.
- Alternative to steps 8-9: 2,3-Diketo-5-methylthiopentyl-1-phosphate <=> 1,2-Dihydroxy-5-(methylthio)pent-1-en-3-one. 2,3-Diketo-5-methylthiopentyl-1-phosphate + H2O <=> 1,2-Dihydroxy-5-(methylthio)pent-1-en-3-one + Orthophosphate (R07395, EC 3.1.3.77). Catalysed by enolase-phosphatase E1: mtnC (MLAC_41260).
10) 1,2-Dihydroxy-5-(methylthio)pent-1-en-3-one <=> 4-Methylthio-2-oxobutanoic acid. 1,2-Dihydroxy-5-(methylthio)pent-1-en-3-one + Oxygen <=> 4-Methylthio-2-oxobutanoic acid + Formate (R07364, EC 1.13.11.54). Catalysed by 1,2-dihydroxy-3-keto-5-methylthiopentene dioxygenase: mtnD (MLAC_41250).
11) 4-Methylthio-2-oxobutanoic acid => L-Methionine. Reaction R07396 or R12507.

## Reaction sequence 64 (genes listed for only part of it)
1) L-Leucine <=> 4-Methyl-2-oxopentanoate. L-Leucine + 2-Oxoglutarate <=> 4-Methyl-2-oxopentanoate + L-Glutamate (R01090, EC 2.6.1.42). Catalysed by branched-chain amino acid aminotransferase: ilvE.
2) 4-Methyl-2-oxopentanoate + Enzyme N6-(lipoyl)lysine => [Dihydrolipoyllysine-residue (2-methylpropanoyl)transferase] S-(3-methylbutanoyl)dihydrolipoyllysine. 4-Methyl-2-oxopentanoate + Thiamin diphosphate <=> 3-Methyl-1-hydroxybutyl-ThPP + CO2 (R07601, EC 1.2.4.4). Catalysed by 2-oxoisovalerate dehydrogenase E1 component subunit alpha: bkdA (MLAC_10880); 2-oxoisovalerate dehydrogenase E1 component subunit beta: bkdB (MLAC_10890). Then: 3-Methyl-1-hydroxybutyl-ThPP + Enzyme N6-(lipoyl)lysine <=> [Dihydrolipoyllysine-residue (2-methylpropanoyl)transferase] S-(3-methylbutanoyl)dihydrolipoyllysine + Thiamin diphosphate (R07602, EC 1.2.4.4). Catalysed by 2-oxoisovalerate dehydrogenase E1 component subunit alpha: bkdA; 2-oxoisovalerate dehydrogenase E1 component subunit beta: bkdB.
3) [Dihydrolipoyllysine-residue (2-methylpropanoyl)transferase] S-(3-methylbutanoyl)dihydrolipoyllysine <=> 3-Methylbutanoyl-CoA + Enzyme N6-(dihydrolipoyl)lysine. 3-Methylbutanoyl-CoA + Enzyme N6-(dihydrolipoyl)lysine <=> CoA + [Dihydrolipoyllysine-residue (2-methylpropanoyl)transferase] S-(3-methylbutanoyl)dihydrolipoyllysine (R04097, EC 2.3.1.168). Catalysed by 2-oxoisovalerate dehydrogenase E2 component (dihydrolipoyl transacylase): bkdC (MLAC_10900).
4) Enzyme N6-(dihydrolipoyl)lysine <=> Enzyme N6-(lipoyl)lysine. Reaction R07618 (lpdC), as in step 6 of reaction sequence 4.
5) From the product of step 3: 3-Methylbutanoyl-CoA <=> 3-Methylcrotonyl-CoA. 3-Methylbutanoyl-CoA + FAD <=> 3-Methylcrotonyl-CoA + FADH2 (R04095, EC 1.3.8.7). Catalysed by acyl-CoA dehydrogenase: MLAC_02800, MLAC_06000, fadE23, fadE13, fadE4, fadE2, fadE1, MLAC_41960, MLAC_44760.
6) 3-Methylcrotonyl-CoA <=> 3-Methylglutaconyl-CoA. ATP + 3-Methylcrotonyl-CoA + HCO3- <=> ADP + Orthophosphate + 3-Methylglutaconyl-CoA (R04138, EC 6.4.1.4). Catalysed by 3-methylcrotonyl-CoA carboxylase alpha subunit: accA1 (MLAC_10840); 3-methylcrotonyl-CoA carboxylase beta subunit: accD1 (MLAC_10830).
7) 3-Methylglutaconyl-CoA <=> (S)-3-Hydroxy-3-methylglutaryl-CoA. Reaction R02085.
8) (S)-3-Hydroxy-3-methylglutaryl-CoA <=> Acetoacetate. Reaction R01360.

## Reaction sequence 65 (genes listed for only part of it)
1) Phosphoenolpyruvate + D-Erythrose 4-phosphate <=> 2-Dehydro-3-deoxy-D-arabino-heptonate 7-phosphate. Phosphoenolpyruvate + D-Erythrose 4-phosphate + H2O <=> 2-Dehydro-3-deoxy-D-arabino-heptonate 7-phosphate + Orthophosphate (R01826, EC 2.5.1.54). Catalysed by 3-deoxy-7-phosphoheptulonate synthase: aroG (MLAC_21840).
2) 2-Dehydro-3-deoxy-D-arabino-heptonate 7-phosphate <=> 3-Dehydroquinate. 2-Dehydro-3-deoxy-D-arabino-heptonate 7-phosphate <=> 3-Dehydroquinate + Orthophosphate (R03083, EC 4.2.3.4). Catalysed by 3-dehydroquinate synthase: aroB_2 (MLAC_12070).
3) 3-Dehydroquinate <=> 3-Dehydroshikimate. 3-Dehydroquinate <=> 3-Dehydroshikimate + H2O (R03084, EC 4.2.1.10). Catalysed by 3-dehydroquinate dehydratase II: aroQ (MLAC_12080).
4) 3-Dehydroshikimate <=> Shikimate. Reaction R02413.
5) Shikimate <=> Shikimate 3-phosphate. ATP + Shikimate <=> ADP + Shikimate 3-phosphate (R02412, EC 2.7.1.71). Catalysed by shikimate kinase: aroK_1 (MLAC_12060).
6) Shikimate 3-phosphate <=> 5-O-(1-Carboxyvinyl)-3-phosphoshikimate. Phosphoenolpyruvate + Shikimate 3-phosphate <=> Orthophosphate + 5-O-(1-Carboxyvinyl)-3-phosphoshikimate (R03460, EC 2.5.1.19). Catalysed by 3-phosphoshikimate 1-carboxyvinyltransferase: aroA (MLAC_04810).
7) 5-O-(1-Carboxyvinyl)-3-phosphoshikimate <=> Chorismate. 5-O-(1-Carboxyvinyl)-3-phosphoshikimate <=> Chorismate + Orthophosphate (R01714, EC 4.2.3.5). Catalysed by chorismate synthase: aroC (MLAC_12050).

## Reaction sequence 66
1) L-Glutamine <=> Carbamoyl phosphate. Reaction R00575 (carB, carA), as in step 2 of reaction sequence 23.
2) Carbamoyl phosphate <=> N-Carbamoyl-L-aspartate. Carbamoyl phosphate + L-Aspartate <=> Orthophosphate + N-Carbamoyl-L-aspartate (R01397, EC 2.1.3.2). Catalysed by aspartate carbamoyltransferase catalytic subunit: pyrB (MLAC_12460).
3) N-Carbamoyl-L-aspartate <=> (S)-Dihydroorotate. (S)-Dihydroorotate + H2O <=> N-Carbamoyl-L-aspartate (R01993, EC 3.5.2.3). Catalysed by dihydroorotase: pyrC (MLAC_12470).
4) (S)-Dihydroorotate <=> Orotate. (S)-Dihydroorotate + Quinone <=> Orotate + Hydroquinone (R01868, EC 1.3.5.2). Catalysed by dihydroorotate dehydrogenase: pyrD (MLAC_21420).
5) Orotate + 5-Phospho-alpha-D-ribose 1-diphosphate <=> Orotidine 5'-phosphate. Orotidine 5'-phosphate + Diphosphate <=> Orotate + 5-Phospho-alpha-D-ribose 1-diphosphate (R01870, EC 2.4.2.10). Catalysed by orotate phosphoribosyltransferase: pyrE (MLAC_38110).
6) Orotidine 5'-phosphate <=> UMP. Orotidine 5'-phosphate <=> UMP + CO2 (R00965, EC 4.1.1.23). Catalysed by orotidine-5'-phosphate decarboxylase: pyrF (MLAC_12510).

## Reaction sequence 67
1) 5-Amino-6-(1-D-ribitylamino)uracil <=> 5-Amino-5-(4-hydroxybenzyl)-6-(D-ribitylimino)-5,6-dihydrouracil. 5-Amino-6-(1-D-ribitylamino)uracil + L-Tyrosine + S-Adenosyl-L-methionine <=> 5-Amino-5-(4-hydroxybenzyl)-6-(D-ribitylimino)-5,6-dihydrouracil + Iminoglycine + L-Methionine + 5'-Deoxyadenosine (R12161, EC 2.5.1.147). Catalysed by FO synthase: fbiC (MLAC_07790).
2) 5-Amino-5-(4-hydroxybenzyl)-6-(D-ribitylimino)-5,6-dihydrouracil <=> 7,8-Didemethyl-8-hydroxy-5-deazariboflavin. 5-Amino-5-(4-hydroxybenzyl)-6-(D-ribitylimino)-5,6-dihydrouracil + S-Adenosyl-L-methionine <=> 7,8-Didemethyl-8-hydroxy-5-deazariboflavin + Ammonia + L-Methionine + 5'-Deoxyadenosine (R12162, EC 4.3.1.32). Catalysed by FO synthase: fbiC.
3) New starting compound: (2S)-2-Phospholactate <=> (2S)-Lactyl-2-diphospho-5'-guanosine. (2S)-2-Phospholactate + GTP <=> (2S)-Lactyl-2-diphospho-5'-guanosine + Diphosphate (R09397, EC 2.7.7.68). Catalysed by 2-phospho-L-lactate/phosphoenolpyruvate guanylyltransferase: cofC (MLAC_29160).
4) (2S)-Lactyl-2-diphospho-5'-guanosine + 7,8-Didemethyl-8-hydroxy-5-deazariboflavin <=> Coenzyme F420-0. 7,8-Didemethyl-8-hydroxy-5-deazariboflavin + (2S)-Lactyl-2-diphospho-5'-guanosine <=> Coenzyme F420-0 + GMP (R09398, EC 2.7.8.28). Catalysed by LPPG:FO 2-phospho-L-lactate transferase: cofD (MLAC_04500).
5) Coenzyme F420-0 <=> Coenzyme F420-1. Coenzyme F420-0 + GTP + L-Glutamate <=> Coenzyme F420-1 + GDP + Orthophosphate (R09399, EC 6.3.2.31). Catalysed by dehydro coenzyme F420 reductase / coenzyme F420-0:L-glutamate ligase / coenzyme F420-1:gamma-L-glutamate ligase: fbiB (MLAC_04490).
6) Coenzyme F420-1 <=> Coenzyme F420. Coenzyme F420-1 + GTP + L-Glutamate <=> Coenzyme F420 + GDP + Orthophosphate (R09400, EC 6.3.2.34). Catalysed by dehydro coenzyme F420 reductase / coenzyme F420-0:L-glutamate ligase / coenzyme F420-1:gamma-L-glutamate ligase: fbiB.

## Reaction sequence 68 (genes listed for only part of it)
1) Sulfur-carrier protein <=> Adenylyl-[sulfur-carrier protein]. Reaction R07459.
2) Adenylyl-[sulfur-carrier protein] <=> Thiocarboxy-[sulfur-carrier protein]. Reaction R07461.

Name of this pathway: Metabolic pathways - Mycobacterium lacus
KEGG pathway mlj01100
